One subsystem of 470145.6 (emmamglass/ProbioticsAndWomensHealth), a genome-scale metabolic model of Phocaeicola coprocola DSM 17136: 4 reactions and 1 gene.
The model file names no subsystems; reactions are grouped by the subsystem or pathway that their identifiers have in BiGG, VMH, KEGG or MetaCyc, so a group may be only a fragment of its pathway.

reaction | equation | compartment | EC | gene rule | PMID
(-)-Limonene,NADPH:oxygen oxidoreductase (6-hydroxylating) | Limonene + NADPH + O2 + H+ => (-)-trans-Carveol + H2O + NADP | cytosol | 1.14.13.48 | ag:AAC25032 | -
Carveol Dehydrogenase | NADP + (-)-trans-Carveol <=> Carvol + NADPH + H+ | cytosol | 1.1.1.243 | ag:AAC25032 | -
(-)-Limonene,NADPH:oxygen oxidoreductase (7-hydroxylating) | NADPH + O2 + H+ + Limonene => Perillyl alcohol + H2O + NADP | cytosol | 1.14.13.49 | ag:AAC25032 | -
Geranyl-Diphosphate Diphosphate-Lyase [Cyclizing, (-)-Endo-Fenchol-Forming] | H2O + Geranyldiphosphate <=> Fenchyl alcohol + PPi + H+ | cytosol | 4.2.3.10 | - | -

Subsystem: Monoterpenoid biosynthesis